Tyrosine metabolism in an organism or community that the file does not name
Subsystem of Bordetella_SEED_model (BioSystemsUM/merlinv4_paper), a genome-scale metabolic model of an organism or community that the file does not name. It holds 6 reactions and 5 genes.
The model file names no subsystems; reactions are grouped by the subsystem or pathway that their identifiers have in BiGG, VMH, KEGG or MetaCyc, so a group may be only a fragment of its pathway.

1. Homogentisate:oxygen 1,2-oxidoreductase (decyclizing) (rxn01825_c0), EC 1.13.11.5
   O2 + Homogentisate ⇌ H+ + 4-Maleylacetoacetate  (cytosol_0)
   Genes: BP3134

2. L tyrosine carboxy lyase tyramine forming (rxn00529_c0), EC 4.1.1.25, 4.1.1.28
   H+ + L-Tyrosine → CO2 + Tyramine  (cytosol_0)
   Genes: BP0215

3. Tyramine:oxygen oxidoreductase(deaminating)(flavin-containing) (rxn01715_c0), EC 1.4.3.21, 1.4.3.4, 1.4.3.6
   H2O + O2 + Tyramine → NH3 + H2O2 + 4-Hydroxyphenylacetaldehyde  (cytosol_0)
   Genes: BP2602

4. 3 4 Dihydroxy L phenylalanine carboxy lyase (rxn01499_c0), EC 4.1.1.25, 4.1.1.28
   H+ + L-Dopa ⇌ CO2 + Dopamine  (cytosol_0)
   Genes: BP0215

5. 4 2 Aminoethyl 1 2 benzenediol oxygen oxidoreductasedeaminatingflavin containing (rxn02993_c0), EC 1.4.3.21, 1.4.3.4, 1.4.3.6
   H2O + O2 + Dopamine ⇌ NH3 + H2O2 + Protocatechuatealdehyde  (cytosol_0)
   Genes: BP2602

6. 3,4-Dihydroxyphenylethyleneglycol:NAD+ oxidoreductase (rxn03333_c0), EC 1.1.1.1
   NAD + 3,4-Dihydroxyphenylethyleneglycol ⇌ NADH + H+ + 3,4-Dihydroxymandelaldehyde  (cytosol_0)
   Genes: BP2820 or BP2601